Phosphonate and phosphinate metabolism in Oceanobacillus iheyensis (strain DSM 14371 / JCM 11309 / KCTC 3954 / HTE831)
Subsystem of Path2Models BMID000000140935, a genome-scale metabolic model of Oceanobacillus iheyensis (strain DSM 14371 / JCM 11309 / KCTC 3954 / HTE831). It holds 6 reactions and 8 genes.
The model assigns no subsystems; reactions are grouped by the KEGG pathway of their KEGG reaction, so a group may be only a fragment of its pathway. Arrows are two-way because the pipeline did not curate directions.

- H(+) + CoA + N-acetyl demethylphosphinothricin <-> acetyl-CoA(4-) + demethyl-phosphinothricin in the intracellular. acetyl-CoA:demethylphosphinothricin N-acetyltransferase (EC 2.3.1.-), encoded by OB0334 or OB0455.
- H(+) + methylphosphonate + ATP <-> alpha-D-ribose 1-methylphosphonate 5-triphosphate + adenine in the intracellular. RXN0-6732.c (EC 2.7.8.37), encoded by OB0969 or OB0970 or OB0974.
- 2 H(+) + diphosphate(3-) + alpha-D-ribose 1-methylphosphonate 5-phosphate <-> alpha-D-ribose 1-methylphosphonate 5-triphosphate + H2O in the intracellular. RXN0-6733.c (EC 3.6.1.63), encoded by OB0973.
- alpha-D-ribose 1-methylphosphonate 5-phosphate <-> kegg_C20440 + methane in the intracellular. alpha-D-Ribose 1-methylphosphonate 5-phosphate <=> alpha-D-Ribose-1,2-cyclic-phosphate-5-phosphate + Methane (EC 4.7.1.1), encoded by OB0971.
- 1-carboxylatovinyl carboxylatophosphonate(3-) <-> carboxyphosphinopyruvate in the intracellular. 1-carboxyvinyl carboxyphosphonate phosphorylmutase (EC 2.7.8.23), encoded by MetaCyc_GI2A_2346_MONOMER.
- H(+) + carboxyphosphinopyruvate <-> CO(2) + 3-[hydroxy(oxido)phosphoranyl]pyruvate(2-) in the intracellular. carboxyphosphonopyruvate carboxy-lyase (EC 2.7.8.23), encoded by MetaCyc_GI2A_2346_MONOMER.